One subsystem of pseudomodel (karthik1290/Metrec), a genome-scale metabolic model of Pseudomonas aeruginosa PAO1: 5 reactions and 10 genes.

1. GDP-mannose 6-dehydrogenase, EC 1.1.1.132
   H2O + 2 NAD+ + GDP-D-mannose <=> 3 H+ + 2 NADH + GDP-D-mannuronate  (cytoplasm or cytosol)
   Genes: algD [PA3540]

2. Poly(beta-d-mannuronate) lyase precursor
   2 GDP-D-mannuronate => 2 GDP + Alginate  (cytoplasm or cytosol)
   Genes: alg8 [PA3541] or alg44 [PA3542]

3. alginate-c5-mannuronan-epimerase
   Alginate => Epimerized Alginate Dimer  (cytoplasm or cytosol)
   Genes: algX [PA3546] or algG [PA3545] or algK [PA3543]

4. alginate o-acetyltransferase
   Acetyl-ACP + Epimerized Alginate Dimer => acyl carrier protein + Acetylated Alginate  (cytoplasm or cytosol)
   Genes: algJ [PA3549] or algI [PA3548] or algF [PA3550]

5. Alginate production outer membrane protein
   Acetylated Alginate [cytoplasm or cytosol] => Acetylated Alginate [extracellular or Extraorganism]
   Genes: algE [PA3544]

Genes: algD, algE, alg8, alg44, algJ, algI, algF, algX, algG, algK

Subsystem: Alginate biosynthesis